iSFxv_1172 (pascalaldo/bigg_models_data): Exchange and demand reactions
Organism: an organism or community that the file does not name
344 reactions.

Boundary reactions, cytosol, leaves the system: p-Cresol; 5'-deoxyribose; Aminoacetaldehyde; S-Adenosyl-4-methylthio-2-oxobutanoate; (2R,4S)-2-methyl-2,3,3,4-tetrahydroxytetrahydrofuran; Oxamate.
Boundary reactions, extracellular space, leaves the system: (R)-Propane-1,2-diol; (S)-Propane-1,2-diol; 1,4-alpha-D-glucan; 1,5-Diaminopentane; 2',3'-Cyclic AMP; 2',3'-Cyclic CMP; 2',3'-Cyclic GMP; 2',3'-Cyclic UMP; 2,3-diaminopropionate; meso-2,6-Diaminoheptanedioate; 2-Dehydro-3-deoxy-D-gluconate; 3,4-Dihydroxyphenylacetaldehyde; 3'-AMP; 3'-cmp; 3'-GMP; 3-hydroxycinnamic acid; 3-Hydroxypropanoate; 3-(3-hydroxy-phenyl)propionate; 3'-UMP; 4-Aminobutanoate; 4-Hydroxyphenylacetaldehyde; 5-Dehydro-D-gluconate; 5-Methylthio-D-ribose; L-alanine-D-glutamate; L-alanine-D-glutamate-meso-2,6-diaminoheptanedioate; L-alanine-D-glutamate-meso-2,6-diaminoheptanedioate-D-alanine; L-alanine-L-glutamate; Acetate; Acetoacetate; Acetaldehyde; N-Acetyl-D-galactosamine; N-Acetyl-D-galactosamine 1-phosphate; N-Acetyl-D-glucosamine; N-Acetyl-D-glucosamine 1-phosphate; N-Acetyl-D-mannosamine; N-Acetylmuramate; N-Acetylneuraminate; 4-Amino-4-deoxy-L-arabinose modified core oligosaccharide lipid A; O-Acetyl-L-serine; Adenine; Adenosine; Adenosylcobalamin; silver; Agmatine; 2-Oxoglutarate; beta-Alanine; D-Alanine; L-Alanine; D-Alanyl-D-alanine; D-Allose; Allantoin; AMP; N-Acetyl-D-glucosamine(anhydrous)N-Acetylmuramic acid; L-Arabinose; Arbutin; aerobactin minus Fe3; Aerobactin; L-Arginine; L-Ascorbate; L-Asparagine; arsenite; L-Aspartate; Biotin; Butyrate (n-C4:0); butanesulfonate; Cobinamide; Cadmium; Cys-Gly; Choline; N,N'-diacetylchitobiose; Citrate; Chloramphenicol; CMP; core oligosaccharide lipid A; core oligosaccharide lipid A diphosphate; coprogen; coprogen unloaded (no Fe(III)); L-Carnitine; D-Carnitine; Cytosine; Cu+; Hydrogen cyanide; Cyanate; D-Cysteine; L-Cysteine; Cytidine; Deoxyadenosine; dAMP; Decanoate (n-C10:0); dCMP; Deoxycytidine; Dodecanoate (n-C12:0); dGMP; Deoxyguanosine; Dihydroxyacetone; dIMP; Deoxyinosine; Dimethyl sulfide; Dimethyl sulfoxide; Dopamine; doxorubicin; dTMP; dUMP; Deoxyuridine; (enterobacterial common antigen)x4 core oligosaccharide lipid A; phosphoethanolamine KDO(2)-lipid (A); Enterochelin; Ethanolamine; ethanesulfonate; Ethanol; D-Fructose 6-phosphate; Formaldehyde; Fe(III)dicitrate; ferric 2,3-dihydroxybenzoylserine; Fe(III)hydroxamate; Fe(III)hydoxamate, unloaded; Ferrichrome; Ferrichrome minus Fe(III); Fe-enterobactin; ferroxamine; ferroxamine minus Fe(3); Formate; D-Fructose; fructoselysine; D-Fructuronate; L-Fucose; Fumarate; fusidic acid; D-Glucose 1-phosphate; sn-Glycero-3-phosphocholine; sn-Glycero-3-phosphoethanolamine; Glycerophosphoglycerol; sn-Glycero-3-phospho-1-inositol; Glycerophosphoserine; D-Glucose 6-phosphate; D-Galactose; beta D-Galactose; alpha-D-Galactose 1-phosphate; D-Galactarate; D-Galactonate; L-Galactonate; Galactitol; D-Galacturonate; D-Glucosamine; D-Glucosamine 6-phosphate; gamma-butyrobetaine; GDP; D-Gluconate; D-Glucarate; D-Glucuronate.
Boundary reactions, extracellular space, leaves the system: D-Glucuronate 1-phosphate; L-Glutamine; L-Glutamate; Glycine; D-Glyceraldehyde; Glycine betaine; Glycerol; (R)-Glycerate; Glycerol 2-phosphate; Glycerol 3-phosphate; Glycolate; GMP; Guanosine; Oxidized glutathione; Reduced glutathione; GTP; Guanine; H2; Hydrogen peroxide; Hydrogen sulfide; hepta-acylated core oligosaccharide lipid A (E. coli); hepta-acylated KDO(2)-lipid (A); Hexadecanoate (n-C16:0); Hexadecenoate (n-C16:1); Hg2+; L-Histidine; L-Homoserine; Hexanoate (n-C6:0); Hypoxanthine; L-Idonate; L-Isoleucine; IMP; Indole; myo-Inositol; Inosine; Isethionic acid; KDO(2)-lipid IV(A); D-Lactate; L-Lactate; Lactose; L-Leucine; KDO(2)-lipid (A); cold adapted KDO(2)-lipid (A); Lipoate; L-Lysine; L-Lyxose; D-Malate; L-Malate; Maltose; Maltohexaose; Maltopentaose; Maltotriose; Maltotetraose; D-Mannose; D-Mannose 6-phosphate; 2(alpha-D-Mannosyl)-D-glycerate; Melibiose; Methanol; D-Methionine; L-Methionine; L-methionine-R-sulfoxide; L-Methionine Sulfoxide; minocycline; myo-Inositol hexakisphosphate; S-Methyl-L-methionine; D-Mannitol; methanesulfonate; Nitrous oxide; NMN; Nitric oxide; Nitrite; Nitrate; novobiocin; (O16 antigen)x4 core oligosaccharide lipid A; Superoxide anion; octadecanoate (n-C18:0); octadecenoate (n-C18:1); octanoate (n-C8:0); Ornithine; Orotate; Phenylacetaldehyde; Phenethylamine; L-Phenylalanine; Protoheme; (R)-Pantothenate; Propionate (n-C3:0); Propanal; Phenylpropanoate; Phosphonate; L-Proline; L-Prolinylglycine; psicoselysine; O-Phospho-L-serine; Putrescine; Pyridoxamine; Pyridoxal; Pyridoxine; Pyruvate; Quinate; alpha-D-Ribose 5-phosphate; rifampin; D-Ribose; L-Rhamnose; D-Sorbitol; D-Serine; L-Serine; Shikimate; sulfur dioxide; Sulfite; Spermidine; Succinate; Sucrose; sulfoacetate; D-tartrate; L-tartrate; Taurine; Thiocyanate; Thiamin; L-Threonine; L-Threonine O-3-phosphate; Thymine; Thymidine; trimethylamine; Trimethylamine N-oxide; Trehalose; L-Tryptophan; Thiosulfate; tetradecanoate (n-C14:0); tetradecenoate (n-C14:1); tetracycline; Tyramine; L-Tyrosine; Phosphotyrosine; UDP-N-acetyl-D-glucosamine; UDP-N-acetyl-D-galactosamine; UDPglucose; UDPgalactose; UDP-D-glucuronate; UMP; Uracil; Urea; Uridine; L-Valine; Xanthine; Xanthosine 5'-phosphate; Xanthosine; D-Xylose; L-Xylulose; 3 Hydroxyphenylacetic acid; 4 Hydroxyphenylacetic acid.
Boundary reactions, extracellular space, leaves the system: 3 Nitrotyramine; 6 Aminopenicillanic acid; Penicillin G; Phenylacetic acid; Salicin; D Galactosamine; Raffinose; O6 antigen x4 core oligosaccharide lipid A; D-Arabinose; 4-Hydroxyphenylacetate.
Boundary reactions, extracellular space, both ways: Calcium; Cob(I)alamin; Chloride; CO2; Co2+; Cu2+; Fe2+; Fe3+; D-Glucose; H+; H2O; potassium; magnesium; Mn2+; Molybdate; Sodium; Nicotinate; Ammonium; nickel; O2; Phosphate; Selenate; selenite; Sulfate; tungstate; Zinc.
Boundary reactions, periplasm, leaves the system: 2 3 2'3' Tetrakis beta hydroxymyristoyl D glucosaminyl 1 6 beta D glucosamine 1 4' bisphosphate.
Boundary reactions, cytosol, both ways: 5,6,7,8-Tetrahydrofolate.